A KEGG organism pathway
Organism: Pseudomonas benzopyrenica (Prokaryotes > Bacteria > other Gammaproteobacteria > Pseudomonas)
Genes are placed on KEGG's reference pathway by orthology. The organism may not use every step.
Only part of this genome's gene assignments is listed here.

## Reaction sequence 1
1) IMP => Xanthosine 5'-phosphate. IMP + NAD+ + H2O <=> Xanthosine 5'-phosphate + NADH + H+ (R01130, EC 1.1.1.205). Catalysed by IMP dehydrogenase: guaB (V6W80_17665).
2) Xanthosine 5'-phosphate => GMP. ATP + Xanthosine 5'-phosphate + Ammonia <=> AMP + Diphosphate + GMP (R01230, EC 6.3.5.2). Catalysed by GMP synthase (glutamine-hydrolysing): guaA (V6W80_17660). Alternatively: ATP + Xanthosine 5'-phosphate + L-Glutamine + H2O <=> AMP + Diphosphate + GMP + L-Glutamate (R01231, EC 6.3.5.2). Catalysed by GMP synthase (glutamine-hydrolysing): guaA.
3) GMP <=> GDP. ATP + GMP <=> ADP + GDP (R00332, EC 2.7.4.8). Catalysed by guanylate kinase: gmk (V6W80_22700).
4) GDP <=> GTP. ATP + GDP <=> ADP + GTP (R00330, EC 2.7.4.6). Catalysed by nucleoside-diphosphate kinase: ndk (V6W80_17965).

## Reaction sequence 2 (genes listed for only part of it)
1) UDP <=> dUDP. Reaction R02018.
2) dUDP <=> dUTP. ATP + dUDP <=> ADP + dUTP (R02331, EC 2.7.4.6). Catalysed by nucleoside-diphosphate kinase: ndk.
3) dUTP => dUMP. dUTP + H2O <=> dUMP + Diphosphate (R02100, EC 3.6.1.23). Catalysed by dUTP diphosphatase: dut (V6W80_23335).
4) dUMP => dTMP. Reaction R02101 or R06613.
5) dTMP => dTDP. ATP + dTMP <=> ADP + dTDP (R02094, EC 2.7.4.9). Catalysed by dTMP kinase: tmk (V6W80_16925).
6) dTDP <=> dTTP. ATP + dTDP <=> ADP + dTTP (R02093, EC 2.7.4.6). Catalysed by nucleoside-diphosphate kinase: ndk.

## Reaction sequence 3 (genes listed for only part of it)
1) IMP => N6-(1,2-Dicarboxyethyl)-AMP. Reaction R01135.
2) N6-(1,2-Dicarboxyethyl)-AMP => AMP. N6-(1,2-Dicarboxyethyl)-AMP <=> Fumarate + AMP (R01083, EC 4.3.2.2). Catalysed by adenylosuccinate lyase: purB (V6W80_13930).
3) AMP <=> ADP. ATP + AMP <=> 2 ADP (R00127, EC 2.7.4.3). Catalysed by adenylate kinase: adk (V6W80_04380).
4) ADP <=> ATP. ATP + NDP <=> ADP + Nucleoside triphosphate (R00331, EC 2.7.4.6). Catalysed by nucleoside-diphosphate kinase: ndk.

## Reaction sequence 4 (genes listed for only part of it)
1) ADP => dADP. Reaction R02017.
2) dADP <=> dATP. ATP + dADP <=> ADP + dATP (R01137, EC 2.7.4.6). Catalysed by nucleoside-diphosphate kinase: ndk.
3) New starting compound: GDP => dGDP. Reaction R02019.
4) dGDP <=> dGTP. ATP + dGDP <=> ADP + dGTP (R01857, EC 2.7.4.6). Catalysed by nucleoside-diphosphate kinase: ndk.
5) New starting compound: CDP => dCDP. Reaction R02024.
6) dCDP <=> dCTP. ATP + dCDP <=> ADP + dCTP (R02326, EC 2.7.4.6). Catalysed by nucleoside-diphosphate kinase: ndk.
7) New starting compound: UDP <=> dUDP. Reaction R02018.
8) dUDP <=> dUTP. Reaction R02331 (ndk), as in step 2 of reaction sequence 2.

## Reaction sequence 5 (genes listed for only part of it)
1) AMP => IMP. Reaction R00181.
2) IMP => Inosine. IMP + H2O <=> Inosine + Orthophosphate (R01126, EC 3.1.3.5, 3.1.3.-). Catalysed by 5'/3'-nucleotidase: surE (V6W80_06320); GMP/IMP 5'-nucleotidase: yrfG (V6W80_22250).
3) From the substrate of step 1: AMP => Adenosine. AMP + H2O <=> Adenosine + Orthophosphate (R00183, EC 3.1.3.5). Catalysed by 5'/3'-nucleotidase: surE.
4) Adenosine => Inosine. Adenosine + H2O <=> Inosine + Ammonia (R01560, EC 3.5.4.4). Catalysed by purine-nucleoside/S-methyl-5'-thioadenosine phosphorylase / adenosine deaminase: pgeF (V6W80_19495).
5) Inosine <=> Hypoxanthine. Inosine + Orthophosphate <=> Hypoxanthine + alpha-D-Ribose 1-phosphate (R01863, EC 2.4.2.1). Catalysed by purine-nucleoside/S-methyl-5'-thioadenosine phosphorylase / adenosine deaminase: pgeF.
6) Hypoxanthine => Xanthine. Reaction R01768 or R01769.
7) Xanthine => Urate. Reaction R02103 or R02107.

## Reaction sequence 6 (genes listed for only part of it)
1) UMP <=> UDP. ATP + UMP <=> ADP + UDP (R00158, EC 2.7.4.22). Catalysed by uridylate kinase: pyrH (V6W80_06190).
2) UDP <=> UTP. ATP + UDP <=> ADP + UTP (R00156, EC 2.7.4.6). Catalysed by nucleoside-diphosphate kinase: ndk.
3) UTP => CTP. Reaction R00571 or R00573.
4) CTP <=> CDP. ATP + CDP <=> ADP + CTP (R00570, EC 2.7.4.6). Catalysed by nucleoside-diphosphate kinase: ndk.

## Reaction sequence 7 (genes listed for only part of it)
1) GMP => Guanosine. GMP + H2O <=> Guanosine + Orthophosphate (R01227, EC 3.1.3.5, 3.1.3.-). Catalysed by 5'/3'-nucleotidase: surE; GMP/IMP 5'-nucleotidase: yrfG.
2) Guanosine <=> Guanine. Guanosine + Orthophosphate <=> Guanine + alpha-D-Ribose 1-phosphate (R02147, EC 2.4.2.1). Catalysed by purine-nucleoside/S-methyl-5'-thioadenosine phosphorylase / adenosine deaminase: pgeF.
3) Guanine => Xanthine. Guanine + H2O <=> Xanthine + Ammonia (R01676, EC 3.5.4.3). Catalysed by guanine deaminase: guaD (V6W80_13810).
4) Xanthine => Urate. Reaction R02103 or R02107.

## Further reactions
- AMP => Adenine. AMP + H2O <=> Adenine + D-Ribose 5-phosphate (R00182, EC 3.2.2.4). Catalysed by AMP nucleosidase: amn (V6W80_05465); pyrimidine/purine-5'-nucleotide nucleosidase: ppnN (V6W80_17765).
- Adenine => Hypoxanthine. Adenine + H2O <=> Hypoxanthine + Ammonia (R01244, EC 3.5.4.2). Catalysed by adenine deaminase: V6W80_20230.
- dGMP => Deoxyguanosine. dGMP + H2O <=> Deoxyguanosine + Orthophosphate (R01968, EC 3.1.3.5). Catalysed by 5'/3'-nucleotidase: surE.
- dGMP <=> dGDP. ATP + dGMP <=> ADP + dGDP (R02090, EC 2.7.4.8). Catalysed by guanylate kinase: gmk.
- CMP => Cytosine. CMP + H2O <=> Cytosine + D-Ribose 5-phosphate (R00510, EC 3.2.2.10). Catalysed by pyrimidine/purine-5'-nucleotide nucleosidase: ppnN.
- Cytosine => Uracil. Cytosine + H2O <=> Uracil + Ammonia (R00974, EC 3.5.4.1). Catalysed by cytosine/creatinine deaminase: codA (V6W80_08005).
- Uracil => UMP. UMP + Diphosphate <=> Uracil + 5-Phospho-alpha-D-ribose 1-diphosphate (R00966, EC 2.4.2.9). Catalysed by uracil phosphoribosyltransferase: upp (V6W80_02850); pyrimidine operon attenuation protein / uracil phosphoribosyltransferase: pyrR (V6W80_03370).
- UMP => Uridine. UMP + H2O <=> Uridine + Orthophosphate (R00963, EC 3.1.3.5). Catalysed by 5'/3'-nucleotidase: surE.
- UMP => Uracil. UMP + H2O <=> Uracil + D-Ribose 5-phosphate (R12955, EC 3.2.2.10). Catalysed by pyrimidine/purine-5'-nucleotide nucleosidase: ppnN.
- CMP => Cytidine. CMP + H2O <=> Cytidine + Orthophosphate (R00511, EC 3.1.3.5). Catalysed by 5'/3'-nucleotidase: surE.
- CMP <=> CDP. ATP + CMP <=> ADP + CDP (R00512, EC 2.7.4.25). Catalysed by CMP/dCMP kinase: cmk (V6W80_15965).
- dUMP => dUDP. ATP + dUMP <=> ADP + dUDP (R02098, EC 2.7.4.9). Catalysed by dTMP kinase: tmk.
- dUMP => Deoxyuridine. dUMP + H2O <=> Deoxyuridine + Orthophosphate (R02102, EC 3.1.3.5). Catalysed by 5'/3'-nucleotidase: surE.
- dCMP => Deoxycytidine. dCMP + H2O <=> Deoxycytidine + Orthophosphate (R01664, EC 3.1.3.5). Catalysed by 5'/3'-nucleotidase: surE.
- dCMP <=> dCDP. ATP + dCMP <=> ADP + dCDP (R01665, EC 2.7.4.25). Catalysed by CMP/dCMP kinase: cmk.
- dCTP => dUTP. dCTP + H2O <=> dUTP + Ammonia (R02325, EC 3.5.4.13). Catalysed by dCTP deaminase: dcd (V6W80_08405).
- dTMP => Thymidine. dTMP + H2O <=> Thymidine + Orthophosphate (R01569, EC 3.1.3.5). Catalysed by 5'/3'-nucleotidase: surE.
- dTMP => Thymine. dTMP + H2O <=> Thymine + 2-Deoxy-D-ribose 1-phosphate (R12956, EC 3.2.2.10). Catalysed by pyrimidine/purine-5'-nucleotide nucleosidase: ppnN.
- Thymidine <=> Thymine. Thymidine + Orthophosphate <=> Thymine + 2-Deoxy-D-ribose 1-phosphate (R01570, EC 2.4.2.4). Catalysed by thymidine phosphorylase: deoA (V6W80_02055).
- dTTP => dTMP. dTTP + H2O <=> dTMP + Diphosphate (R11323, EC 3.6.1.9). Catalysed by nucleoside triphosphate diphosphatase: mazG (V6W80_14360).
- Adenosine <=> Adenine. Adenosine + Orthophosphate <=> Adenine + alpha-D-Ribose 1-phosphate (R01561, EC 2.4.2.1). Catalysed by purine-nucleoside/S-methyl-5'-thioadenosine phosphorylase / adenosine deaminase: pgeF.
- Xanthosine 5'-phosphate => Xanthosine. Xanthosine 5'-phosphate + H2O <=> Xanthosine + Orthophosphate (R02719, EC 3.1.3.5). Catalysed by 5'/3'-nucleotidase: surE.
- ATP => AMP. ATP + H2O <=> AMP + Diphosphate (R00087, EC 3.6.1.9). Catalysed by nucleoside triphosphate diphosphatase: mazG.
- GTP => GMP. GTP + H2O <=> GMP + Diphosphate (R00426, EC 3.6.1.9). Catalysed by nucleoside triphosphate diphosphatase: mazG.
- UTP => UMP. UTP + H2O <=> UMP + Diphosphate (R00662, EC 3.6.1.9). Catalysed by nucleoside triphosphate diphosphatase: mazG.
- CTP => CMP. CTP + H2O <=> CMP + Diphosphate (R00515, EC 3.6.1.9). Catalysed by nucleoside triphosphate diphosphatase: mazG.
- XTP => Xanthosine 5'-phosphate. XTP + H2O <=> Xanthosine 5'-phosphate + Diphosphate (R02720, EC 3.6.1.66). Catalysed by XTP/dITP diphosphohydrolase: rdgB (V6W80_03295).
- dIDP <=> dITP. ATP + dIDP <=> ADP + dITP (R03530, EC 2.7.4.6). Catalysed by nucleoside-diphosphate kinase: ndk.
- dITP => 2'-Deoxyinosine 5'-phosphate. dITP + H2O <=> 2'-Deoxyinosine 5'-phosphate + Diphosphate (R03531, EC 3.6.1.66). Catalysed by XTP/dITP diphosphohydrolase: rdgB.
- 2'-Deoxyinosine 5'-phosphate => Deoxyinosine. 2'-Deoxyinosine 5'-phosphate + H2O <=> Deoxyinosine + Orthophosphate (R12958, EC 3.1.3.5). Catalysed by 5'/3'-nucleotidase: surE.
- IDP <=> ITP. ATP + IDP <=> ADP + ITP (R00722, EC 2.7.4.6). Catalysed by nucleoside-diphosphate kinase: ndk.
- dAMP <=> dADP. ATP + dAMP <=> ADP + dADP (R01547, EC 2.7.4.3). Catalysed by adenylate kinase: adk.
- dAMP => Deoxyadenosine. dAMP + H2O <=> Deoxyadenosine + Orthophosphate (R02088, EC 3.1.3.5). Catalysed by 5'/3'-nucleotidase: surE.

This pathway is Nucleotide metabolism - Pseudomonas benzopyrenica.
KEGG pathway pben01232
Class: Pathway map

## Modules complete in this genome
- Adenine ribonucleotide biosynthesis, IMP => ADP,ATP (M00049)
- Guanine ribonucleotide biosynthesis, IMP => GDP,GTP (M00050)
- Pyrimidine deoxyribonucleotide biosynthesis, UDP => dTTP (M00938)
